Fatty Acid Biosynthesis (SMP0432226)

Organism: Capnocytophaga sputigena ATCC 33612
Category: Metabolite Pathway / Metabolic
Propagated by homology from SMP0000919

Description:
The fatty acid biosynthesis starts from acetyl-CoA reacting either with a holo-[acp] through a 3-oxoacyl-[acp] synthase 3 resulting in an acetyl-[acp] or react with hydrogen carbonate through an ATP driven acetyl-CoA carboxylase resulting in a malonyl-CoA. Malonyl-CoA reacts with a holo-acp] through a malonyl-CoA-ACP transacylase resulting in a malonyl-[acp]. This compound can react with a KASI protein resulting in an acetyl-[acp]. A malonyl-[acp] can also react with an acetyl-[acp] through KASI and KASII or with acetyl-CoA through a beta-ketoacyl-ACP synthase to produce an acetoacetyl-[acp]. An acetoacetyl-[acp] is also known as a 3-oxoacyl-[acp]. A 3-oxoacyl-[acp] is reduced through a NDPH mediated 3-oxoacyl-[acp] reductase resulting in a (3R)-3-hydroxyacyl-[acp] (R3 hydroxydecanoyl-[acp]) which can either join the fatty acid metabolism, be dehydrated by an 3R-hydroxymyristoyl-[acp] dehydratase to produce a trans-2-enoyl-[acp] or be dehydrated by a hydroxydecanoyl-[acp] to produce a trans-delta2 decenoyl-[acp]. Trans-2-enoyl-[acp] is reduced by a NADH driven enoyl-[acp] reductase resulting in a 2,3,4-saturated fatty acyl-[acp]. This product then reacts with malonyl-[acp] through KASI and KASII resulting in a holo-acyl carrier protein and a 3- oxoacyl-[acp]. Trans-delta2 decenoyl-[acp] reacts with a 3-hydroxydecanoyl-[acp] dehydrase producing a cis-delta 3-decenoyl-ACP. This product then reacts with KASI to produce a 3-oxo-cis-delta5-dodecenoyl-[acp], which in turn is reduced by a NADPH driven 3-oxoacyl-[acp] resulting in a 3R-hydroxy cis delta5-dodecenoyl-acp. This product is dehydrated by a (3R)-hydroxymyristoyl-[acp] dehydratase resulting in a trans-delta 3- cis-delta 5-dodecenoyl-[acp] which in turn is reduced by a NADH driven enoyl-[acp] reductase resulting in a cis-delta5-dodecenoyl-acp which becomes a metabolite of fatty acid metabolism